One subsystem of CD196 (qBioTurin/EpiCell_CDifficile), a genome-scale metabolic model of Clostridioides difficile CD196: 12 reactions and 16 genes.

- Citrate <=> Isocitrate in the cytosol. aconitase (EC 4.2.1.3), encoded by 645462.11.peg.826.
- H2O + cis-Aconitate <=> Isocitrate in the cytosol. aconitase (half-reaction B, Isocitrate hydro-lyase) (EC 4.2.1.3), encoded by 645462.11.peg.826.
- NAD+ + Isocitrate <=> NADH + 2-Oxoglutarate + CO2 in the cytosol. isocitrate dehydrogenase NAD (EC 1.1.1.286, 1.1.1.41), encoded by 645462.11.peg.827.
- CO2 + Reduced ferredoxin + Succinyl-CoA <=> H+ + 2-Oxoglutarate + CoA + Oxidized ferredoxin in the cytosol. 2-oxoglutarate synthase (rev), encoded by (645462.11.peg.131 and 645462.11.peg.132 and 645462.11.peg.133) or (645462.11.peg.2189 and 645462.11.peg.2190 and 645462.11.peg.2191) or (645462.11.peg.2418 and 645462.11.peg.2419 and 645462.11.peg.2420).
- Citrate <=> H2O + cis-Aconitate in the cytosol. aconitase (half-reaction A, Citrate hydro-lyase) (EC 4.2.1.3), encoded by 645462.11.peg.826.
- Citrate => acetate + Oxaloacetate in the cytosol. Citrate lyase (EC 4.1.3.6), encoded by 645462.11.peg.1654.
- Fumarate + Menaquinol 8 => Menaquinone 8 + Succinate in the cytosol. fumarate reductase, no gene assigned.
- Fumarate + 2-Demethylmenaquinol 8 => 2-Demethylmenaquinone 8 + Succinate in the cytosol. fumarate reductase (EC 1.3.99.1), no gene assigned.
- Fumarate + Ubiquinol-8 => Succinate + Ubiquinone-8 in the cytosol. fumarate reductase, no gene assigned.
- H2O + Fumarate <=> (S)-malate(2-) in the cytosol. fumarase (EC 4.2.1.2), encoded by 645462.11.peg.924 or 645462.11.peg.925.
- NAD+ + (S)-malate(2-) => NADH + CO2 + pyruvate in the cytosol. malic enzyme (NAD) (EC 1.1.1.38, 1.1.1.39), encoded by 645462.11.peg.926.
- ATP + pyruvate + Bicarbonate => H+ + phosphate + ADP + Oxaloacetate in the cytosol. pyruvate carboxylase (EC 6.4.1.1), encoded by 645462.11.peg.22.

Subsystem: Citric acid cycle